Staphylococcus_aureus_subsp._aureus_Mu50_SEED_model (yw595/SEED): Pyruvate metabolism
Organism: Staphylococcus aureus subsp. aureus Mu50
9 reactions and 11 genes.
The model file names no subsystems; reactions are grouped by the subsystem or pathway that their identifiers have in BiGG, VMH, KEGG or MetaCyc, so a group may be only a fragment of its pathway.

- H2O + NAD + L-Lactaldehyde ⇌ NADH + 2 H+ + L-Lactate in the cytosol. (S)-lactaldehyde:NAD+ oxidoreductase (EC 1.2.1.22), encoded by peg.167.
- 2 Cytochrome c3+ + L-Lactate ⇌ Pyruvate + 2 H+ + 2 Cytochrome c2+ in the cytosol. (S)-Lactate:ferricytochrome-c 2-oxidoreductase (EC 1.1.2.3), encoded by (peg.241) or (peg.2602).
- Acetyl-CoA + Formate ⇌ CoA + Pyruvate in the cytosol. Acetyl-CoA:formate C-acetyltransferase (EC 2.3.1.54), encoded by peg.226 and peg.227.
- NAD + D-Lactate ⇌ NADH + Pyruvate + H+ in the cytosol. (R)-Lactate:NAD+ oxidoreductase (EC 1.1.1.28), encoded by peg.2802.
- 2 Cytochrome c3+ + D-Lactate ⇌ Pyruvate + 2 H+ + 2 Cytochrome c2+ in the cytosol. (R)-Lactate:ferricytochrome-c 2-oxidoreductase (EC 1.1.2.4), encoded by peg.2802.
- H2O + (R)-S-Lactoylglutathione → GSH + H+ + D-Lactate in the cytosol. S-(2-Hydroxyacyl)glutathione hydrolase (EC 3.1.2.6), encoded by peg.1545.
- NADP + L-Malate → NADPH + CO2 + Pyruvate in the cytosol. (S)-Malate:NADP+ oxidoreductase(oxaloacetate-decarboxylating) (EC 1.1.1.39), encoded by peg.1702.
- H2O + Acetylphosphate → Phosphate + Acetate + 2 H+ in the cytosol. Acetyl phosphate phosphohydrolase (EC 3.6.1.7), encoded by peg.1404.
- FAD + L-Malate ⇌ Oxaloacetate + FADH2 in the cytosol. (S)-Malate:(acceptor) oxidoreductase (EC 1.1.99.16), encoded by (peg.2365) or (peg.2607).